Biosynthesis of cofactors - Pseudoalteromonas tetraodonis (part 2 of 2)
KEGG pathway ptd01240
Organism: Pseudoalteromonas tetraodonis (Prokaryotes > Bacteria > other Gammaproteobacteria > Pseudoalteromonas)
The steps and any description are KEGG's general ones. This genome's genes are matched to them by orthology.

[Lipoic acid biosynthesis, plants and bacteria, octanoyl-ACP => dihydrolipoyl-E2/H (module M00881, complete in this genome)]
(1) Octanoyl-[acp] => [Lipoyl-carrier protein E2]-N6-octanoyl-L-lysine. Octanoyl-[acp] + Lipoyl-carrier protein E2 <=> [Lipoyl-carrier protein E2]-N6-octanoyl-L-lysine + Acyl-carrier protein (R12427, EC 2.3.1.181). Catalysed by lipoyl(octanoyl) transferase: lipB (PTET_a2287).
(2) [Lipoyl-carrier protein E2]-N6-octanoyl-L-lysine => Enzyme N6-(dihydrolipoyl)lysine. [Lipoyl-carrier protein E2]-N6-octanoyl-L-lysine + [Fe-S] cluster scaffold protein carrying a [4Fe-4S]2+ cluster + 2 S-Adenosyl-L-methionine + 2 Reduced [2Fe-2S] ferredoxin + 8 H+ <=> Enzyme N6-(dihydrolipoyl)lysine + [Fe-S] cluster scaffold protein + 2 Hydrogen sulfide + 4 Fe2+ + 2 L-Methionine + 2 5'-Deoxyadenosine + 2 Oxidized [2Fe-2S] ferredoxin (R12423, EC 2.8.1.8). Catalysed by lipoyl synthase: lipA (PTET_a2288).
(3) From the substrate of step 1: Octanoyl-[acp] => [Glycine cleavage system H]-N6-octanoyl-L-lysine. Octanoyl-[acp] + Glycine cleavage system H <=> [Glycine cleavage system H]-N6-octanoyl-L-lysine + Acyl-carrier protein (R12428, EC 2.3.1.181). Catalysed by lipoyl(octanoyl) transferase: lipB.
(4) [Glycine cleavage system H]-N6-octanoyl-L-lysine => Dihydrolipoylprotein. [Glycine cleavage system H]-N6-octanoyl-L-lysine + [Fe-S] cluster scaffold protein carrying a [4Fe-4S]2+ cluster + 2 S-Adenosyl-L-methionine + 2 Reduced [2Fe-2S] ferredoxin + 8 H+ <=> Dihydrolipoylprotein + [Fe-S] cluster scaffold protein + 2 Hydrogen sulfide + 4 Fe2+ + 2 L-Methionine + 2 5'-Deoxyadenosine + 2 Oxidized [2Fe-2S] ferredoxin (R12424, EC 2.8.1.8). Catalysed by lipoyl synthase: lipA.

[Glutathione biosynthesis, glutamate => glutathione (module M00118, complete in this genome)]
(1) L-Glutamate => gamma-L-Glutamyl-L-cysteine. ATP + L-Glutamate + L-Cysteine <=> ADP + Orthophosphate + gamma-L-Glutamyl-L-cysteine (R00894, EC 6.3.2.2). Catalysed by glutamate---cysteine ligase: gshA (PTET_a1142).
(2) gamma-L-Glutamyl-L-cysteine => Glutathione. ATP + gamma-L-Glutamyl-L-cysteine + Glycine <=> ADP + Orthophosphate + Glutathione (R00497, EC 6.3.2.3). Catalysed by glutathione synthase: gshB (PTET_a2944).

[Pimeloyl-ACP biosynthesis, BioC-BioH pathway, malonyl-ACP => pimeloyl-ACP (module M00572, partly present)]
(1) Malonyl-[acyl-carrier protein] => Malonyl-[acp] methyl ester. S-Adenosyl-L-methionine + Malonyl-[acyl-carrier protein] <=> S-Adenosyl-L-homocysteine + Malonyl-[acp] methyl ester (R09543, EC 2.1.1.197). Catalysed by malonyl-CoA O-methyltransferase: bioC (PTET_a1828).
(2) Malonyl-[acp] methyl ester => 3-Ketoglutaryl-[acp] methyl ester. Malonyl-[acp] methyl ester + Malonyl-[acyl-carrier protein] <=> 3-Ketoglutaryl-[acp] methyl ester + CO2 + Acyl-carrier protein (R10115, EC 2.3.1.179, 2.3.1.41). Catalysed by 3-oxoacyl-[acyl-carrier-protein] synthase I: fabB (PTET_a2449); 3-oxoacyl-[acyl-carrier-protein] synthase II: fabF (PTET_a1446).
(3) 3-Ketoglutaryl-[acp] methyl ester => 3-Hydroxyglutaryl-[acp] methyl ester. 3-Ketoglutaryl-[acp] methyl ester + NADPH + H+ <=> 3-Hydroxyglutaryl-[acp] methyl ester + NADP+ (R10116, EC 1.1.1.100). Catalysed by 3-oxoacyl-[acyl-carrier protein] reductase: fabG (PTET_a1444), fabG (PTET_a1747).
(4) 3-Hydroxyglutaryl-[acp] methyl ester => Enoylglutaryl-[acp] methyl ester. 3-Hydroxyglutaryl-[acp] methyl ester <=> Enoylglutaryl-[acp] methyl ester + H2O (R10117, EC 4.2.1.59). Catalysed by 3-hydroxyacyl-[acyl-carrier-protein] dehydratase: fabZ (PTET_a2365).
(5) Enoylglutaryl-[acp] methyl ester => Glutaryl-[acp] methyl ester. Reaction R10118. No gene is listed for this step.
(6) Glutaryl-[acp] methyl ester => 3-Ketopimeloyl-[acp] methyl ester. Glutaryl-[acp] methyl ester + Malonyl-[acyl-carrier protein] <=> 3-Ketopimeloyl-[acp] methyl ester + CO2 + Acyl-carrier protein (R10119, EC 2.3.1.179, 2.3.1.41). Catalysed by 3-oxoacyl-[acyl-carrier-protein] synthase I: fabB; 3-oxoacyl-[acyl-carrier-protein] synthase II: fabF.
(7) 3-Ketopimeloyl-[acp] methyl ester => 3-Hydroxypimeloyl-[acp] methyl ester. 3-Ketopimeloyl-[acp] methyl ester + NADPH + H+ <=> 3-Hydroxypimeloyl-[acp] methyl ester + NADP+ (R10120, EC 1.1.1.100). Catalysed by 3-oxoacyl-[acyl-carrier protein] reductase: fabG.
(8) 3-Hydroxypimeloyl-[acp] methyl ester => Enoylpimeloyl-[acp] methyl ester. 3-Hydroxypimeloyl-[acp] methyl ester <=> Enoylpimeloyl-[acp] methyl ester + H2O (R10121, EC 4.2.1.59). Catalysed by 3-hydroxyacyl-[acyl-carrier-protein] dehydratase: fabZ.
(9) Enoylpimeloyl-[acp] methyl ester => Pimeloyl-[acyl-carrier protein] methyl ester. Reaction R10122. No gene is listed for this step.
(10) Pimeloyl-[acyl-carrier protein] methyl ester => Pimeloyl-[acyl-carrier protein]. Pimeloyl-[acyl-carrier protein] methyl ester + H2O <=> Pimeloyl-[acyl-carrier protein] + Methanol (R09725, EC 3.1.1.85). Catalysed by pimeloyl-[acyl-carrier protein] methyl ester esterase: bioH (PTET_a3319).

[Thiamine biosynthesis, prokaryotes, AIR (+ DXP/glycine) => TMP/TPP (module M00895, partly present)]
(1) Sulfur-carrier protein => Adenylyl-[sulfur-carrier protein]. Reaction R07459. No gene is listed for this step.
(2) Adenylyl-[sulfur-carrier protein] => Thiocarboxy-[sulfur-carrier protein]. [Enzyme]-S-sulfanylcysteine + Adenylyl-[sulfur-carrier protein] + Reduced acceptor <=> AMP + Thiocarboxy-[sulfur-carrier protein] + [Enzyme]-cysteine + Acceptor (R07461, EC 2.8.1.4). Catalysed by tRNA uracil 4-sulfurtransferase: thiI (PTET_a0907).
(3) New starting compound: Glycine => Iminoglycine. Glycine + Oxygen <=> Iminoglycine + Hydrogen peroxide (R07463, EC 1.4.3.19). Catalysed by glycine oxidase: thiO (PTET_a0394).
(4) 1-Deoxy-D-xylulose 5-phosphate + Iminoglycine + Thiocarboxy-[sulfur-carrier protein] => 2-[(2R,5Z)-2-Carboxy-4-methylthiazol-5(2H)-ylidene]ethyl phosphate. 1-Deoxy-D-xylulose 5-phosphate + Iminoglycine + Thiocarboxy-[sulfur-carrier protein] <=> 2-[(2R,5Z)-2-Carboxy-4-methylthiazol-5(2H)-ylidene]ethyl phosphate + Sulfur-carrier protein + 2 H2O (R10247, EC 2.8.1.10). Catalysed by thiazole synthase: thiG (PTET_a0396).
(5) 2-[(2R,5Z)-2-Carboxy-4-methylthiazol-5(2H)-ylidene]ethyl phosphate => 2-(2-Carboxy-4-methylthiazol-5-yl)ethyl phosphate. Reaction R09977. No gene is listed for this step.
(6) New starting compound: Aminoimidazole ribotide => 4-Amino-2-methyl-5-(phosphooxymethyl)pyrimidine. Aminoimidazole ribotide + S-Adenosyl-L-methionine <=> 4-Amino-2-methyl-5-(phosphooxymethyl)pyrimidine + 5'-Deoxyadenosine + L-Methionine + Formate + CO (R03472, EC 4.1.99.17). Catalysed by phosphomethylpyrimidine synthase: thiC (PTET_a0393).
(7) 4-Amino-2-methyl-5-(phosphooxymethyl)pyrimidine => 4-Amino-5-hydroxymethyl-2-methylpyrimidine diphosphate. ATP + 4-Amino-2-methyl-5-(phosphooxymethyl)pyrimidine <=> ADP + 4-Amino-5-hydroxymethyl-2-methylpyrimidine diphosphate (R04509, EC 2.7.4.7). Catalysed by hydroxymethylpyrimidine kinase / phosphomethylpyrimidine kinase / thiamine-phosphate diphosphorylase: thiDE (PTET_a0397).
(8) 4-Amino-5-hydroxymethyl-2-methylpyrimidine diphosphate + 2-(2-Carboxy-4-methylthiazol-5-yl)ethyl phosphate => Thiamin monophosphate. 4-Amino-5-hydroxymethyl-2-methylpyrimidine diphosphate + 2-(2-Carboxy-4-methylthiazol-5-yl)ethyl phosphate <=> Thiamin monophosphate + Diphosphate + CO2 (R10712, EC 2.5.1.3). Catalysed by hydroxymethylpyrimidine kinase / phosphomethylpyrimidine kinase / thiamine-phosphate diphosphorylase: thiDE.
(9) Thiamin monophosphate => Thiamin diphosphate. ATP + Thiamin monophosphate <=> ADP + Thiamin diphosphate (R00617, EC 2.7.4.16). Catalysed by thiamine-monophosphate kinase: thiL (PTET_a0765).

[De novo pyrimidine biosynthesis, glutamine (+ PRPP) => UMP (module M00051, partly present)]
(1) L-Glutamine => Carbamoyl phosphate. 2 ATP + L-Glutamine + HCO3- + H2O <=> 2 ADP + Orthophosphate + L-Glutamate + Carbamoyl phosphate (R00575, EC 6.3.5.5). Catalysed by carbamoyl-phosphate synthase large subunit: carB (PTET_a2050); carbamoyl-phosphate synthase small subunit: carA (PTET_a2051).
(2) Carbamoyl phosphate => N-Carbamoyl-L-aspartate. Carbamoyl phosphate + L-Aspartate <=> Orthophosphate + N-Carbamoyl-L-aspartate (R01397, EC 2.1.3.2). Catalysed by aspartate carbamoyltransferase catalytic subunit: pyrB (PTET_a0942).
(3) N-Carbamoyl-L-aspartate => (S)-Dihydroorotate. (S)-Dihydroorotate + H2O <=> N-Carbamoyl-L-aspartate (R01993, EC 3.5.2.3). Catalysed by dihydroorotase: pyrC (PTET_a2108).
(4) (S)-Dihydroorotate => Orotate. (S)-Dihydroorotate + Quinone <=> Orotate + Hydroquinone (R01868, EC 1.3.5.2). Catalysed by dihydroorotate dehydrogenase: pyrD (PTET_a1892).
(5) Orotate + 5-Phospho-alpha-D-ribose 1-diphosphate => Orotidine 5'-phosphate. Orotidine 5'-phosphate + Diphosphate <=> Orotate + 5-Phospho-alpha-D-ribose 1-diphosphate (R01870, EC 2.4.2.10). Catalysed by orotate phosphoribosyltransferase: pyrE (PTET_a0846).
(6) Orotidine 5'-phosphate => UMP. Orotidine 5'-phosphate <=> UMP + CO2 (R00965, EC 4.1.1.23). Catalysed by orotidine-5'-phosphate decarboxylase: pyrF (PTET_a1703).

[Pantothenate biosynthesis, valine/L-aspartate => pantothenate (module M00119, partly present)]
(1) L-Valine <=> 3-Methyl-2-oxobutanoic acid. L-Valine + 2-Oxoglutarate <=> 3-Methyl-2-oxobutanoic acid + L-Glutamate (R01214, EC 2.6.1.42). Catalysed by branched-chain amino acid aminotransferase: ilvE (PTET_a1991).
(2) 3-Methyl-2-oxobutanoic acid => 2-Dehydropantoate. 5,10-Methylenetetrahydrofolate + 3-Methyl-2-oxobutanoic acid + H2O <=> Tetrahydrofolate + 2-Dehydropantoate (R01226, EC 2.1.2.11). Catalysed by 3-methyl-2-oxobutanoate hydroxymethyltransferase: panB (PTET_a2801).
(3) 2-Dehydropantoate => (R)-Pantoate. (R)-Pantoate + NADP+ <=> 2-Dehydropantoate + NADPH + H+ (R02472, EC 1.1.1.169). Catalysed by 2-dehydropantoate 2-reductase: panE (PTET_a0908).
(4) New starting compound: L-Aspartate => beta-Alanine. Reaction R00489. No gene is listed for this step.
(5) (R)-Pantoate + beta-Alanine => Pantothenate. ATP + (R)-Pantoate + beta-Alanine <=> AMP + Diphosphate + Pantothenate (R02473, EC 6.3.2.1). Catalysed by pantoate--beta-alanine ligase: panC (PTET_a2802).

[C1-unit interconversion, prokaryotes (module M00140, partly present)]
(1) Tetrahydrofolate => 5,10-Methylenetetrahydrofolate. 5,10-Methylenetetrahydrofolate + Glycine + H2O <=> Tetrahydrofolate + L-Serine (R00945, EC 2.1.2.1). Catalysed by glycine hydroxymethyltransferase: glyA (PTET_a0757).
(2) 5,10-Methylenetetrahydrofolate <=> 5,10-Methenyltetrahydrofolate. 5,10-Methylenetetrahydrofolate + NADP+ <=> 5,10-Methenyltetrahydrofolate + NADPH (R01220, EC 1.5.1.5). Catalysed by methylenetetrahydrofolate dehydrogenase (NADP+) / methenyltetrahydrofolate cyclohydrolase: folD (PTET_a2408).
(3) 5,10-Methenyltetrahydrofolate <=> 10-Formyltetrahydrofolate. 5,10-Methenyltetrahydrofolate + H2O <=> 10-Formyltetrahydrofolate + H+ (R01655, EC 3.5.4.9). Catalysed by methylenetetrahydrofolate dehydrogenase (NADP+) / methenyltetrahydrofolate cyclohydrolase: folD.
(4) 10-Formyltetrahydrofolate => Tetrahydrofolate. Reaction R00943. No gene is listed for this step.

[Further reactions]
* 1,4-Dihydroxy-2-naphthoyl-CoA => 1,4-Dihydroxy-2-naphthoate. 1,4-Dihydroxy-2-naphthoyl-CoA + H2O <=> 1,4-Dihydroxy-2-naphthoate + CoA (R07262, EC 3.1.2.28). Catalysed by 1,4-dihydroxy-2-naphthoyl-CoA hydrolase: PTET_a3350.
* Demethylmenaquinol => Menaquinol. Demethylmenaquinol + S-Adenosyl-L-methionine <=> Menaquinol + S-Adenosyl-L-homocysteine (R09736, EC 2.1.1.163). Catalysed by demethylmenaquinone methyltransferase / 2-methoxy-6-polyprenyl-1,4-benzoquinol methylase: ubiE.
* Cob(II)yrinate a,c diamide => Adenosyl cobyrinate a,c diamide. 2 ATP + 2 Cob(II)yrinate a,c diamide + [Reduced NADPH---hemoprotein reductase] <=> 2 Triphosphate + 2 Adenosyl cobyrinate a,c diamide + [Oxidized NADPH---hemoprotein reductase] (R12184, EC 2.5.1.17). Catalysed by cob(I)alamin adenosyltransferase: cobO (PTET_a2906).
* Adenosyl cobyrinate a,c diamide => Adenosyl cobyrinate hexaamide. Adenosyl cobyrinate a,c diamide + 4 L-Glutamine + 4 ATP + 4 H2O <=> Adenosyl cobyrinate hexaamide + 4 L-Glutamate + 4 Orthophosphate + 4 ADP (R05225, EC 6.3.5.10). Catalysed by adenosylcobyric acid synthase: cobQ (PTET_a2907).
* Adenosyl cobyrinate hexaamide => Adenosyl cobinamide. ATP + Adenosyl cobyrinate hexaamide + (R)-1-Aminopropan-2-ol <=> ADP + Orthophosphate + Adenosyl cobinamide (R07302, EC 6.3.1.10). Catalysed by adenosylcobinamide-phosphate synthase: cbiB (PTET_a0655).
* Adenosyl cobyrinate hexaamide => Adenosyl cobinamide phosphate. Adenosyl cobyrinate hexaamide + D-1-Aminopropan-2-ol O-phosphate + ATP <=> Adenosyl cobinamide phosphate + ADP + Orthophosphate (R06529, EC 6.3.1.10). Catalysed by adenosylcobinamide-phosphate synthase: cbiB.
* Coproporphyrin III => Fe-coproporphyrin III. Fe-coproporphyrin III + 2 H+ <=> Coproporphyrin III + Fe2+ (R11329, EC 4.99.1.9). Catalysed by protoporphyrin/coproporphyrin ferrochelatase: hemH.
* 3-Hydroxy-L-kynurenine => 3-Hydroxyanthranilate. 3-Hydroxy-L-kynurenine + H2O <=> 3-Hydroxyanthranilate + L-Alanine (R02668, EC 3.7.1.3). Catalysed by kynureninase: PTET_a0059, kynU (PTET_a0629).
* D-Glucose 1-phosphate => UDP-glucose. UTP + D-Glucose 1-phosphate <=> Diphosphate + UDP-glucose (R00289, EC 2.7.7.9). Catalysed by UTP--glucose-1-phosphate uridylyltransferase: galU (PTET_a0504), galU (PTET_a1460), galU (PTET_a2621).
* UDP-glucose => UDP-glucuronate. UDP-glucose + H2O + 2 NAD+ <=> UDP-glucuronate + 2 NADH + 2 H+ (R00286, EC 1.1.1.22). Catalysed by UDPglucose 6-dehydrogenase: ugd (PTET_a0490).
* Thiamin monophosphate => Thiamine. Thiamin monophosphate + H2O <=> Thiamine + Orthophosphate (R02135, EC 3.1.3.1). Catalysed by alkaline phosphatase: phoA.
* 8-Amino-7-(carboxyamino)nonanoate => Dethiobiotin. 8-Amino-7-(carboxyamino)nonanoate + ATP <=> Dethiobiotin + ADP + Orthophosphate (R12934, EC 6.3.3.3). Catalysed by dethiobiotin synthetase: bioD.
* Chorismate => 4-Amino-4-deoxychorismate. Chorismate + L-Glutamine <=> 4-Amino-4-deoxychorismate + L-Glutamate (R01716, EC 2.6.1.85). Catalysed by para-aminobenzoate synthetase component II: pabA (PTET_a0220); para-aminobenzoate synthetase component I: pabB (PTET_a2133).
* 4-Amino-4-deoxychorismate => 4-Aminobenzoate. 4-Amino-4-deoxychorismate <=> 4-Aminobenzoate + Pyruvate (R05553, EC 4.1.3.38). Catalysed by 4-amino-4-deoxychorismate lyase: pabC (PTET_a1447).
* Phylloquinone => Phylloquinol. Phylloquinone + NADH + H+ <=> Phylloquinol + NAD+ (R03816, EC 1.6.5.2). Catalysed by NAD(P)H dehydrogenase (quinone): PTET_a1319, wrbA (PTET_a2172).
* Heme => Heme O. Heme + H2O + trans,trans-Farnesyl diphosphate <=> Heme O + Diphosphate (R07411, EC 2.5.1.141). Catalysed by heme o synthase: cyoE (PTET_a0971), cyoE (PTET_a3338).
* Heme O => Heme A. Heme O + H2O + 2 Acceptor <=> Heme A + 2 Reduced acceptor (R07412, EC 1.17.99.9). Catalysed by heme a synthase: PTET_a3339.
* GTP => 7,8-Dihydroneopterin 3'-triphosphate. GTP + H2O <=> 7,8-Dihydroneopterin 3'-triphosphate + Formate (R00424, EC 3.5.4.16). Catalysed by GTP cyclohydrolase IA: folE; GTP cyclohydrolase IB: folE.
* 4-Methyl-5-(2-phosphooxyethyl)thiazole + 4-Amino-5-hydroxymethyl-2-methylpyrimidine diphosphate => Thiamin monophosphate. 4-Amino-5-hydroxymethyl-2-methylpyrimidine diphosphate + 4-Methyl-5-(2-phosphooxyethyl)thiazole <=> Diphosphate + Thiamin monophosphate (R03223, EC 2.5.1.3). Catalysed by hydroxymethylpyrimidine kinase / phosphomethylpyrimidine kinase / thiamine-phosphate diphosphorylase: thiDE.
* Menaquinone => Menaquinol. Menaquinone + H+ + NADH <=> Menaquinol + NAD+ (R02964, EC 1.6.5.2). Catalysed by NAD(P)H dehydrogenase (quinone): PTET_a1319, wrbA.
* NAD+ => NADP+. ATP + NAD+ <=> ADP + NADP+ (R00104, EC 2.7.1.23). Catalysed by NAD+ kinase: ppnK (PTET_a2062).
* Dihydrofolate <=> Folate. Dihydrofolate + NAD+ <=> Folate + NADH + H+ (R02235, EC 1.5.1.3). Catalysed by dihydrofolate reductase: folA.
* Folate => Tetrahydrofolate. Tetrahydrofolate + 2 NAD+ <=> Folate + 2 NADH + 2 H+ (R00937, EC 1.5.1.3). Catalysed by dihydrofolate reductase: folA.
* Tetrahydrofolate <=> THF-L-glutamate. ATP + Tetrahydrofolate + L-Glutamate <=> ADP + Orthophosphate + THF-L-glutamate (R00942, EC 6.3.2.17). Catalysed by dihydrofolate synthase / folylpolyglutamate synthase: folC.
* Folate => Tetrahydrofolate. Tetrahydrofolate + 2 NADP+ <=> Folate + 2 NADPH + 2 H+ (R00940, EC 1.5.1.3). Catalysed by dihydrofolate reductase: folA.
* Dihydrofolate <=> Folate. Dihydrofolate + NADP+ <=> Folate + NADPH + H+ (R02236, EC 1.5.1.3). Catalysed by dihydrofolate reductase: folA.
* 4-Amino-5-hydroxymethyl-2-methylpyrimidine => 4-Amino-2-methyl-5-(phosphooxymethyl)pyrimidine. ATP + 4-Amino-5-hydroxymethyl-2-methylpyrimidine <=> ADP + 4-Amino-2-methyl-5-(phosphooxymethyl)pyrimidine (R03471, EC 2.7.1.49). Catalysed by hydroxymethylpyrimidine kinase / phosphomethylpyrimidine kinase / thiamine-phosphate diphosphorylase: thiDE.
* Enzyme N6-(dihydrolipoyl)lysine <=> Enzyme N6-(lipoyl)lysine. Enzyme N6-(dihydrolipoyl)lysine + NAD+ <=> Enzyme N6-(lipoyl)lysine + NADH + H+ (R07618, EC 1.8.1.4). Catalysed by dihydrolipoyl dehydrogenase: pdhD (PTET_a2607), pdhD (PTET_a3087).
* L-Methionine => S-Adenosyl-L-methionine. Orthophosphate + Diphosphate + S-Adenosyl-L-methionine <=> ATP + L-Methionine + H2O (R00177, EC 2.5.1.6). Catalysed by S-adenosylmethionine synthetase: metK (PTET_a2702).
* Cob(I)alamin => Cobamide coenzyme. ATP + Cob(I)alamin <=> Triphosphate + Cobamide coenzyme (R01492, EC 2.5.1.17). Catalysed by cob(I)alamin adenosyltransferase: cobO.
* 3-(4-Hydroxyphenyl)pyruvate => Homogentisate. 3-(4-Hydroxyphenyl)pyruvate + Oxygen <=> Homogentisate + CO2 (R02521, EC 1.13.11.27). Catalysed by 4-hydroxyphenylpyruvate dioxygenase: hppD (PTET_a1099).
* L-Cysteine => [Enzyme]-S-sulfanylcysteine. [Enzyme]-cysteine + L-Cysteine <=> [Enzyme]-S-sulfanylcysteine + L-Alanine (R07460, EC 2.8.1.7). Catalysed by cysteine desulfurase: iscS (PTET_a0470), PTET_a2165.
* 7,8-Dihydrobiopterin => Tetrahydrobiopterin. Tetrahydrobiopterin + NADP+ <=> 7,8-Dihydrobiopterin + NADPH + H+ (R11765, EC 1.5.1.3). Catalysed by dihydrofolate reductase: folA.
* THF-polyglutamate <=> THF-polyglutamate. ATP + THF-polyglutamate(n) + L-Glutamate <=> ADP + Orthophosphate + THF-polyglutamate(n+1) (R04241, EC 6.3.2.17). Catalysed by dihydrofolate synthase / folylpolyglutamate synthase: folC.

[Modules complete in this genome]
* Riboflavin biosynthesis, plants and bacteria, GTP => riboflavin/FMN/FAD (M00125)
* Tetrahydrofolate biosynthesis, GTP => THF (M00126)
* Adenine ribonucleotide biosynthesis, IMP => ADP,ATP (M00049)
* Pyrimidine ribonucleotide biosynthesis, UMP => UDP/UTP,CDP/CTP (M00052)
* NAD biosynthesis, aspartate => quinolinate => NAD (M00115)
* Ubiquinone biosynthesis, prokaryotes, chorismate (+ polyprenyl-PP) => ubiquinol (M00117)
* Glutathione biosynthesis, glutamate => glutathione (M00118)
* Coenzyme A biosynthesis, pantothenate => CoA (M00120)
* Heme biosynthesis, plants and bacteria, glutamate => heme (M00121)
* Biotin biosynthesis, pimeloyl-ACP/CoA => biotin (M00123)
* Pyridoxal phosphate biosynthesis, erythrose-4P => pyridoxal-P (M00124)
* Siroheme biosynthesis, glutamyl-tRNA => siroheme (M00846)
* Lipoic acid biosynthesis, plants and bacteria, octanoyl-ACP => dihydrolipoyl-E2/H (M00881)
